One subsystem of 490.6 (emmamglass/Bacterial_Pathogens_GENRE_Database), a genome-scale metabolic model of Neisseria sicca: 7 reactions and 15 genes.
The model file names no subsystems; reactions are grouped by the subsystem or pathway that their identifiers have in BiGG, VMH, KEGG or MetaCyc, so a group may be only a fragment of its pathway.
The model names genes by KEGG entries, such as nsi:A6J88_05310. These are probably homologs, not this organism's own genes.

- Bactoprenyl diphosphate + H2O → Undecaprenylphosphate + Phosphate + 2 H+ in the cytosol. Undecaprenyl-diphosphate phosphohydrolase (EC 3.6.1.27), encoded by nsi:A6J88_05310 or thu:AC731_005945 or cari:FNU76_10650 or psed:DM292_00360.
- UDPMurAc(oyl-L-Ala-D-gamma-Glu-L-Lys-D-Ala-D-Ala) + Undecaprenylphosphate ⇌ MurAc(oyl-L-Ala-D-gamma-Glu-L-Lys-D-Ala-D-Ala)-diphospho- undecaprenol + UMP in the cytosol. Udpmurac(Oyl-L-Ala-D-Gamma-Glu-L-Lys-D-Ala-D-Ala):Undecaprenyl-Phosphate Phospho-N-Acetylmuramoyl-Pentapeptide-Transferase (EC 2.7.8.13), encoded by nsi:A6J88_04680.
- Undecaprenylphosphate + UDP-N-acetylmuramoyl-L-alanyl-D-glutamyl-6-carboxy-L-lysyl-D-alanyl- D-alanine ⇌ UMP + Undecaprenyl-diphospho-N-acetylmuramoyl-L-alanyl-D-glutamyl-meso-2-6-diaminopimeloyl-D-alanyl-D-alanine in the cytosol. Udp-N-Acetylmuramoyl-L-Alanyl-Gamma-D-Glutamyl-Meso-2,6-Diaminopimeloyl-D-Alanyl-D-Alanine:Undecaprenyl-Phosphate Phospho-N-Acetylmuramoyl-Pentapeptide-Transferase (EC 2.7.8.13), encoded by nsi:A6J88_04680.
- Undecaprenyl-diphospho-N-acetylmuramoyl-L-alanyl-D-glutamyl-meso-2-6-diaminopimeloyl-D-alanyl-D-alanine + UDP-N-acetylglucosamine ⇌ Undecaprenyl-diphospho-N-acetylmuramoyl--N-acetylglucosamine-L-ala-D-glu-meso-2-6-diaminopimeloyl-D-ala-D-ala + UDP in the cytosol. Udp-N-Acetyl-D-Glucosamine:Undecaprenyl-Diphospho-N-Acetylmuramoyl-L-Alanyl-Gamma-D-Glutamyl-Meso-2,6-Diaminopimeloyl-D-Alanyl-D-Alanine 4-Beta-N-Acetylglucosaminlytransferase (EC 2.4.1.227), encoded by lxy:O159_16300 or nsi:A6J88_02260.
- MurAc(oyl-L-Ala-D-gamma-Glu-L-Lys-D-Ala-D-Ala)-diphospho- undecaprenol + UDP-N-acetylglucosamine ⇌ Undecaprenyl-diphospho-N-acetylmuramoyl-(N-acetylglucosamine)-L-alanyl-gamma-D-glutamyl-L-lysyl-D-alanyl-D-alanine + UDP in the cytosol. Udp-N-Acetyl-D-Glucosamine:N-Acetyl-Alpha-D-Muramyl(Oyl-L-Ala-Gamma-D-Glu-L-Lys-D-Ala-D-Ala)-Diphosphoundecaprenol 4-Beta-N-Acetylglucosaminlytransferase (EC 2.4.1.227), encoded by lxy:O159_16300 or nsi:A6J88_02260.
- Bactoprenyl diphosphate → Undecaprenyl-diphospho-N-acetylmuramoyl--N-acetylglucosamine-L-ala-D-glu-meso-2-6-diaminopimeloyl-D-ala-D-ala in the cytosol. [Poly-N-Acetyl-D-Glucosaminyl-(1->4)-(N-Acetyl-D-Muramoylpentapeptide)]-Diphosphoundecaprenol:[N-Acetyl-D-Glucosaminyl-(1->4)-N-Acetyl-D-Muramoylpentapeptide]-Diphosphoundecaprenol Polysaccharidetransferase (EC 2.4.1.129), encoded by csq:CSCA_4407 or dax:FDQ92_04305 or orb:IPMB12_05005 or pft:JBW_02086.
- UDP-N-acetylmuramoyl-L-alanyl-D-glutamyl-L-lysine + ATP + Ala-Ala ⇌ UDP-N-acetylmuramoyl-L-alanyl-D-glutamyl-L-lysyl-D-alanyl-D-alanine + ADP + Phosphate + H+ in the cytosol. Udp-N-Acetylmuramoyl-L-Alanyl-D-Glutamyl-L-Lysine:Alanyl-D-Alanine Ligase (Adp-Forming) (EC 6.3.2.10), encoded by nsi:A6J88_04665 or halk:CUU95_12670 or hmo:HM1_1592 or net:Neut_0908.

Genes: nsi:A6J88_05310, thu:AC731_005945, cari:FNU76_10650, psed:DM292_00360, lxy:O159_16300, nsi:A6J88_02260, csq:CSCA_4407, dax:FDQ92_04305, orb:IPMB12_05005, pft:JBW_02086, nsi:A6J88_04665, halk:CUU95_12670, hmo:HM1_1592, net:Neut_0908, nsi:A6J88_04680

Subsystem: Peptidoglycan biosynthesis